blankName (kaist-sbml/BtaSBML2964): Heme synthesis
Organism: Homo sapiens
4 reactions and 2 genes.

reaction | equation | compartment | EC | gene rule | PMID
MAR01643: Protoporphyrinogen Oxidase, Mitochondrial | 3 O2 + 2 protoporphyrinogen IX → 6 H2O + 2 protoporphyrin | mitochondria | 1.3.3.4 | PPOX | 8771201
MAR01044: Ferrochelatase, Mitochondrial | Fe2+ + protoporphyrin → 2 H+ + heme | mitochondria | 4.99.1.1 | FECH | 7983009, 11175906, 11215517, 11853551, 11947230, 1624416, 182145, 2310748, 3196293, 3702737, 406931, 6425295, 7309736, 8818224, 9712849, 9808757
MAR11316: Protoporphyrinogen Oxidase (Aerobic) | 1.5 O2 + protoporphyrinogen IX → 3 H2O + protoporphyrin | cytosol | - | - | 21749716
MAR11406: Ferrochelatase, Cytosol | Fe2+ + protoporphyrin → 2 H+ + heme | cytosol | - | - | 21749716